Phosphatidylethanolamine Biosynthesis PE(20:3(5Z,8Z,11Z)/18:4(6Z,9Z,12Z,15Z)) (PW133150)

Organism: Mus musculus
Category: Metabolic
Propagated by homology from PW016373

Description:
Phosphatidylethanolamines (PE) are a class of phospholipids that incorporate a phosphoric acid headgroup into a diacylglycerol backbone. They are the second most abundant phospholipid in eukaryotic cell membranes, and contrary to phosphatidylcholine, it is concentrated with phosphatidylserine in the cell membrane's inner leaflet. In Homo sapiens, there exist two phosphatidylethanolamine biosynthesis pathways. In the visualization, all enzymes that are dark green in colour are membrane-localized. The first pathway synthesizes phosphatidylethanolamine from ethanolamine via the Kennedy pathway. First, the cytosol-localized enzyme choline/ethanolamine kinase catalyzes the conversion of choline into phosphocholine. Second, choline-phosphate cytidylyltransferase, localized to the endoplasmic reticulum membrane, catalyzes the conversion of phosphocholine to CDP-choline. Last, choline/ethanolaminephosphotransferase catalyzes phosphatidylcholine biosynthesis from CDP-choline. It requires either magnesium or manganese ions as cofactors. Phosphatidylethanolamine is also synthesized from phosphatidylserine at the mitochondrial inner membrane by phosphatidylserine decarboxylase. Phosphatidylserine, itself, is synthesized using a base-exchange reaction with phosphatidylcholine. This reaction is catalyzed by phosphatidylserine synthase which is located in the endoplasmic reticulum membrane.

Reactions among these elements:
1. Ethanolamine + Adenosine triphosphate => O-Phosphoethanolamine + Adenosine diphosphate + Hydrogen Ion; catalysed by Choline/ethanolamine kinase (Chka)
2. Cytidine triphosphate + O-Phosphoethanolamine => Pyrophosphate + CDP-ethanolamine; catalysed by Ethanolamine-phosphate cytidylyltransferase (Pcyt2)
3. CDP-ethanolamine + DG(20:3(5Z,8Z,11Z)/18:4(6Z,9Z,12Z,15Z)/0:0) => Cytidine monophosphate + PE(20:3(5Z,8Z,11Z)/18:4(6Z,9Z,12Z,15Z)); catalysed by Choline/ethanolaminephosphotransferase
4. PC(20:3(5Z,8Z,11Z)/18:4(6Z,9Z,12Z,15Z)) + L-Serine => Choline + PS(20:3(5Z,8Z,11Z)/18:4(6Z,9Z,12Z,15Z)); catalysed by Phosphatidylserine synthase
5. PS(20:3(5Z,8Z,11Z)/18:4(6Z,9Z,12Z,15Z)) => PE(20:3(5Z,8Z,11Z)/18:4(6Z,9Z,12Z,15Z)) + Carbon dioxide; catalysed by Phosphatidylserine decarboxylase

Proteins:
Ethanolamine-phosphate cytidylyltransferase (Pcyt2, Q922E4)

Metabolites:
Adenosine diphosphate; Adenosine triphosphate; Carbon dioxide; CDP-ethanolamine; Choline; Cytidine monophosphate; Cytidine triphosphate; DG(20:3(5Z,8Z,11Z)/18:4(6Z,9Z,12Z,15Z)/0:0); Ethanolamine; Hydrogen Ion; L-Serine; O-Phosphoethanolamine; PC(20:3(5Z,8Z,11Z)/18:4(6Z,9Z,12Z,15Z)); PE(20:3(5Z,8Z,11Z)/18:4(6Z,9Z,12Z,15Z)); Phosphatidylcholine; PS(20:3(5Z,8Z,11Z)/18:4(6Z,9Z,12Z,15Z)); Pyrophosphate